Reactions with no subsystem in Komagataella phaffii GS115 (part 25 of 128)
Subsystem of modelPP_SOD (edkerk/pcSecYeastSpecies), a genome-scale metabolic model of Komagataella phaffii GS115. It holds 18082 reactions and 849 genes.

4175. PAS chr3 0343 DSB M9 cycle accumulation sec acc kar2p complex (PAS_chr3_0343_cycle_accumulation_sec_acc_Kar2p_complex)
   90 ATP + 90 H2O + PAS_chr3_0343_DSB_M9_misf2 → 90 ADP + 90 Phosphate + 90 H+ + PAS_chr3_0343_DSB_M9_misfolding_acc  (endoplasmic reticulum)

4176. PAS_chr4_0844_DSB_PDI_II_PDI1_ERV2_Ero1p_complex Formation of folding complex with Kar2ATP and disulfide bond formation (PAS_chr4_0844_DSB_PDI_II_sec_PDI1_ERV2_Ero1p_complex)
   2 PDI-ox + PAS_chr4_0844_Kar2ATPcplx → 2 PDI + PAS_chr4_0844_DSB  (endoplasmic reticulum)

4177. PAS chr4 0844 DSB ERAD misfold sec Kar2p complex (PAS_chr4_0844_misfold_ERAD_sec_Kar2p_complex)
   12 ATP + 12 H2O + PAS_chr4_0844_DSB → 12 ADP + 12 Phosphate + 12 H+ + PAS_chr4_0844_DSB_misf  (endoplasmic reticulum)

4178. PAS chr4 0844 DSB ERAD2A sec Pdi1p complex (PAS_chr4_0844_ERAD2A_sec_Pdi1p_complex)
   4 Reduced glutathione + PAS_chr4_0844_DSB_misf → 4 H+ + 2 Oxidized glutathione + PAS_chr4_0844_DSB_misf_G1  (endoplasmic reticulum)

4179. PAS_chr4_0844_DSB_ER no real function3 (PAS_chr4_0844_ERAD3B)
   PAS_chr4_0844_DSB_misf_G1 → PAS_chr4_0844_DSB_misf_G2  (endoplasmic reticulum)

4180. PAS_chr4_0844_DSB_ER no real function4 (PAS_chr4_0844_ERAD4B)
   PAS_chr4_0844_DSB_misf_G2 → PAS_chr4_0844_DSB_misf_G3  (endoplasmic reticulum)

4181. PAS chr4 0844 DSB GPImisfoldII (PAS_chr4_0844_ERAD5B)
   PAS_chr4_0844_DSB_misf_G3 → PAS_chr4_0844_DSB_misf_G4  (endoplasmic reticulum)

4182. PAS_chr4_0844_DSB_Survaliancecplx formation of misfoled protein_Yos9p_Hrd3p_Hrd1p_Usa1p_Der1p (PAS_chr4_0844_ERADL_sec_Ubc6p_Ubc7p_Yos9p_Hrd1p_Hrd3p_Der1p_Usa1p_complex)
   PAS_chr4_0844_DSB_misf_G4 → PAS_chr4_0844_DSB_misf_G5  (endoplasmic reticulum)

4183. PAS chr4 0844 DSB cycle accumulation sec pdi1p ero1p complex (PAS_chr4_0844_cycle_accumulation_sec_pdi1p_ero1p_complex)
   20 Oxygen + 40 Reduced glutathione + PAS_chr4_0844_DSB_misf → 20 H2O2 + 20 Oxidized glutathione + PAS_chr4_0844_DSB_misf2  (endoplasmic reticulum)

4184. PAS chr4 0844 DSB cycle accumulation sec acc kar2p complex (PAS_chr4_0844_cycle_accumulation_sec_acc_Kar2p_complex)
   120 ATP + 120 H2O + PAS_chr4_0844_DSB_misf2 → 120 ADP + 120 Phosphate + 120 H+ + PAS_chr4_0844_DSB_misfolding_acc  (endoplasmic reticulum)

4185. PAS_chr4_0844_DSB_s_COPII_normal_ERGL1A_sec_Sec12p_Sar1p_Sec23p_Sec24p_Erv29p_Bet1p_Bos1p_complex Pre budding complex forming for soluble proteins (PAS_chr4_0844_COPII_normal_ERGL1A_sec_Sec12p_Sar1p_Sec23p_Sec24p_Erv29p_Bet1p_Bos1p_complex)
   H2O + GTP + PAS_chr4_0844_DSB → Phosphate + H+ + GDP + PAS_chr4_0844_DSB_COP_coated  (endoplasmic reticulum)

4186. PAS_chr4_0844_DSB_s_COPII_normal_ERGL1A_sec_Sec12p_Sar1p_Shl23p_Lst1p_Erv29p_Bet1p_Bos1p_complex Pre budding complex forming for soluble proteins (PAS_chr4_0844_COPII_normal_ERGL1A_sec_Sec12p_Sar1p_Shl23p_Lst1p_Erv29p_Bet1p_Bos1p_complex)
   H2O + GTP + PAS_chr4_0844_DSB → Phosphate + H+ + GDP + PAS_chr4_0844_DSB_COP_coated  (endoplasmic reticulum)

4187. dummyER_DSB_PDI_II_PDI1_ERV2_Ero1p_complex Formation of folding complex with Kar2ATP and disulfide bond formation (dummyER_DSB_PDI_II_sec_PDI1_ERV2_Ero1p_complex)
   0.0113053 PDI-ox + dummyER_Kar2ATPcplx → 0.0113053 PDI + dummyER_DSB  (endoplasmic reticulum)

4188. PAS_chr1_SOD_DSB_PDI_II_PDI1_ERV2_Ero1p_complex Formation of folding complex with Kar2ATP and disulfide bond formation (PAS_chr1_SOD_DSB_PDI_II_sec_PDI1_ERV2_Ero1p_complex)
   PDI-ox + PAS_chr1_SOD_Kar2ATPcplx → PDI + PAS_chr1_SOD_DSB  (endoplasmic reticulum)

4189. PAS chr1 SOD DSB ERAD misfold sec Kar2p complex (PAS_chr1_SOD_misfold_ERAD_sec_Kar2p_complex)
   4 ATP + 4 H2O + PAS_chr1_SOD_DSB → 4 ADP + 4 Phosphate + 4 H+ + PAS_chr1_SOD_DSB_misf  (endoplasmic reticulum)

4190. PAS chr1 SOD DSB ERAD2A sec Pdi1p complex (PAS_chr1_SOD_ERAD2A_sec_Pdi1p_complex)
   2 Reduced glutathione + PAS_chr1_SOD_DSB_misf → 2 H+ + Oxidized glutathione + PAS_chr1_SOD_DSB_misf_G1  (endoplasmic reticulum)

4191. PAS_chr1_SOD_DSB_ER no real function3 (PAS_chr1_SOD_ERAD3B)
   PAS_chr1_SOD_DSB_misf_G1 → PAS_chr1_SOD_DSB_misf_G2  (endoplasmic reticulum)

4192. PAS_chr1_SOD_DSB_ER no real function4 (PAS_chr1_SOD_ERAD4B)
   PAS_chr1_SOD_DSB_misf_G2 → PAS_chr1_SOD_DSB_misf_G3  (endoplasmic reticulum)

4193. PAS chr1 SOD DSB GPImisfoldII (PAS_chr1_SOD_ERAD5B)
   PAS_chr1_SOD_DSB_misf_G3 → PAS_chr1_SOD_DSB_misf_G4  (endoplasmic reticulum)

4194. PAS_chr1_SOD_DSB_Survaliancecplx formation of misfoled protein_Yos9p_Hrd3p_Hrd1p_Usa1p_Der1p (PAS_chr1_SOD_ERADL_sec_Ubc6p_Ubc7p_Yos9p_Hrd1p_Hrd3p_Der1p_Usa1p_complex)
   PAS_chr1_SOD_DSB_misf_G4 → PAS_chr1_SOD_DSB_misf_G5  (endoplasmic reticulum)

4195. PAS chr1 SOD DSB cycle accumulation sec pdi1p ero1p complex (PAS_chr1_SOD_cycle_accumulation_sec_pdi1p_ero1p_complex)
   10 Oxygen + 20 Reduced glutathione + PAS_chr1_SOD_DSB_misf → 10 H2O2 + 10 Oxidized glutathione + PAS_chr1_SOD_DSB_misf2  (endoplasmic reticulum)

4196. PAS chr1 SOD DSB cycle accumulation sec acc kar2p complex (PAS_chr1_SOD_cycle_accumulation_sec_acc_Kar2p_complex)
   40 ATP + 40 H2O + PAS_chr1_SOD_DSB_misf2 → 40 ADP + 40 Phosphate + 40 H+ + PAS_chr1_SOD_DSB_misfolding_acc  (endoplasmic reticulum)

4197. PAS_chr1_SOD_DSB_s_COPII_normal_ERGL1A_sec_Sec12p_Sar1p_Sec23p_Sec24p_Erv29p_Bet1p_Bos1p_complex Pre budding complex forming for soluble proteins (PAS_chr1_SOD_COPII_normal_ERGL1A_sec_Sec12p_Sar1p_Sec23p_Sec24p_Erv29p_Bet1p_Bos1p_complex)
   H2O + GTP + PAS_chr1_SOD_DSB → Phosphate + H+ + GDP + PAS_chr1_SOD_DSB_COP_coated  (endoplasmic reticulum)

4198. PAS_chr1_SOD_DSB_s_COPII_normal_ERGL1A_sec_Sec12p_Sar1p_Shl23p_Lst1p_Erv29p_Bet1p_Bos1p_complex Pre budding complex forming for soluble proteins (PAS_chr1_SOD_COPII_normal_ERGL1A_sec_Sec12p_Sar1p_Shl23p_Lst1p_Erv29p_Bet1p_Bos1p_complex)
   H2O + GTP + PAS_chr1_SOD_DSB → Phosphate + H+ + GDP + PAS_chr1_SOD_DSB_COP_coated  (endoplasmic reticulum)

4199. PAS chr1-1 0172 DSB ERAD sec Dsk2p Rad23p Uba1p complex (PAS_chr1-1_0172_ERAD7C_sec_Dsk2p_Rad23p_Uba1p_complex)
   PAS_chr1-1_0172_DSB_misf_G6 → PAS_chr1-1_0172_misfolding  (cytoplasm)

4200. PAS_chr1-1_0172_degradation_misfolding_c
   PAS_chr1-1_0172_misfolding → PAS_chr1-1_0172_subunit  (cytoplasm)

4201. r_PAS_chr1-1_0172_subunit_degradation
   149 H2O + 149 ATP + PAS_chr1-1_0172_subunit → 149 H+ + 149 Phosphate + 6 L-Glutamine + 12 L-Glutamate + 149 ADP + 4 L-Methionine + 6 L-Serine + 7 L-Alanine + 7 L-Aspartate + 4 Glycine + 5 L-Asparagine + 9 L-Arginine + 2 L-Tryptophan + L-Phenylalanine + 11 L-Lysine + 6 L-Tyrosine + 3 L-Threonine + 4 L-Cysteine + 12 L-Leucine + 4 L-Histidine + 4 L-Valine + 4 L-Proline + 5 L-Isoleucine  (cytoplasm)

4202. PAS_chr1-1_0172_DSB Mature (PAS_chr1-1_0172_Mature)
   PAS_chr1-1_0172_DSB → PAS_chr1-1_0172_DSB_mature  (Golgi)

4203. PAS_chr1-1_0191 folding into m (PAS_chr1-1_0191_folding_m)
   PAS_chr1-1_0191_peptide → PAS_chr1-1_0191_folding  (mitochondrion)

4204. ATPS3m_no_1_fwd_complex_formation
   PAS_chr3_0576_folding [mitochondrion] + PAS_chr3_0460_folding [mitochondrion] + PAS_chr1-4_0465_folding [mitochondrion] + PAS_chr3_0819_folding [mitochondrion] + PAS_chr2-2_0165_folding [mitochondrion] + PAS_chr1-1_0315_folding [mitochondrion] + PAS_chr1-1_0191_folding [mitochondrion] + 2 PAS_chr1-4_0445_folding [mitochondrion] + PAS_chr2-1_0751_folding [mitochondrion] + PAS_chr3_0059_folding [mitochondrion] + PAS_chr4_0892_folding [mitochondrion] + PAS_chr2-2_0119_folding [mitochondrion] + PAS_chr1-1_0484_folding [mitochondrion] + PAS_chr2-1_0612_folding [cytoplasm] → ATPS3m_no_1_fwd_complex [cytoplasm]

4205. PAS_chr1-1_0191 Misfolding (PAS_chr1-1_0191_misfold_m)
   PAS_chr1-1_0191_folding → PAS_chr1-1_0191_misfolding  (mitochondrion)

4206. PAS_chr1-1_0191 Misfolding (PAS_chr1-1_0191_degradation_misfolding_m)
   PAS_chr1-1_0191_misfolding → PAS_chr1-1_0191_subunit  (mitochondrion)

4207. PAS_chr1-1_0200 folding into m (PAS_chr1-1_0200_folding_m)
   PAS_chr1-1_0200_peptide → PAS_chr1-1_0200_folding  (mitochondrion)

4208. PAS_chr1-1_0200 Misfolding (PAS_chr1-1_0200_misfold_m)
   PAS_chr1-1_0200_folding → PAS_chr1-1_0200_misfolding  (mitochondrion)

4209. PAS_chr1-1_0200 Misfolding (PAS_chr1-1_0200_degradation_misfolding_m)
   PAS_chr1-1_0200_misfolding → PAS_chr1-1_0200_subunit  (mitochondrion)

4210. PAS_chr1-1_0202 folding into m (PAS_chr1-1_0202_folding_m)
   PAS_chr1-1_0202_peptide → PAS_chr1-1_0202_folding  (mitochondrion)

4211. PAS_chr1-1_0202 Misfolding (PAS_chr1-1_0202_misfold_m)
   PAS_chr1-1_0202_folding → PAS_chr1-1_0202_misfolding  (mitochondrion)

4212. PAS_chr1-1_0202 Misfolding (PAS_chr1-1_0202_degradation_misfolding_m)
   PAS_chr1-1_0202_misfolding → PAS_chr1-1_0202_subunit  (mitochondrion)

4213. PAS_chr1-1_0203_degradation_misfolding_c
   PAS_chr1-1_0203_misfolding → PAS_chr1-1_0203_subunit  (cytoplasm)

4214. r_PAS_chr1-1_0203_subunit_degradation
   770 H2O + 770 ATP + PAS_chr1-1_0203_subunit → 770 H+ + 770 Phosphate + 14 L-Glutamine + 25 L-Glutamate + 770 ADP + 15 L-Methionine + 52 L-Serine + 50 L-Alanine + 23 L-Aspartate + 48 Glycine + 16 L-Asparagine + 20 L-Arginine + 13 L-Tryptophan + 44 L-Phenylalanine + 26 L-Lysine + 20 L-Tyrosine + 38 L-Threonine + 7 L-Cysteine + 60 L-Leucine + 8 L-Histidine + 49 L-Valine + 22 L-Proline + 44 L-Isoleucine  (cytoplasm)

4215. PAS chr1-1 0203 M8 GLNG Golgi N linked glycosylation I sec Och1p complex (PAS_chr1-1_0203_GLNG_Golgi_N_linked_glycosylation_I_sec_Och1p_complex)
   GDP-D-mannose + PAS_chr1-1_0203_M8 → GDP + PAS_chr1-1_0203_M8_GNG_G1  (Golgi)

4216. PAS chr1-1 0203 M8 GLNG Golgi N linked glycosylation II sec MPOLI complex (PAS_chr1-1_0203_GLNG_Golgi_N_linked_glycosylation_II_sec_MPOLI_complex)
   1.8 GDP-D-mannose + PAS_chr1-1_0203_M8_GNG_G1 → 1.8 GDP + PAS_chr1-1_0203_M8_GNG_G2  (Golgi)

4217. PAS chr1-1 0203 M8 GLNG Golgi N linked glycosylation III sec MPoLII complex (PAS_chr1-1_0203_GLNG_Golgi_N_linked_glycosylation_III_sec_MPoLII_complex)
   6 GDP-D-mannose + PAS_chr1-1_0203_M8_GNG_G2 → 6 GDP + PAS_chr1-1_0203_M8_GNG_G3  (Golgi)

4218. PAS chr1-1 0203 M8 GLNG Golgi N linked glycosylation II sec Mnn2pA complex (PAS_chr1-1_0203_GLNG_Golgi_N_linked_glycosylation_II_sec_Mnn2pA_complex)
   0.2 GDP-D-mannose + PAS_chr1-1_0203_M8_GNG_G3 → 0.2 GDP + PAS_chr1-1_0203_M8_GNG_G4  (Golgi)

4219. PAS_chr1-1_0203_M8_GNG_G4 Mature (PAS_chr1-1_0203_Mature)
   PAS_chr1-1_0203_M8_GNG_G4 → PAS_chr1-1_0203_M8_GNG_G4_mature  (Golgi)

4220. PAS chr1-1 0203 M8 GLNG Golgi N linked glycosylation II sec Mnn2pB complex (PAS_chr1-1_0203_GLNG_Golgi_N_linked_glycosylation_II_sec_Mnn2pB_complex)
   0.2 GDP-D-mannose + PAS_chr1-1_0203_M8_GNG_G3 → 0.2 GDP + PAS_chr1-1_0203_M8_GNG_G4  (Golgi)

4221. PAS chr1-1 0203 M8 GLNG Golgi N linked glycosylation II sec Mnn2pC complex (PAS_chr1-1_0203_GLNG_Golgi_N_linked_glycosylation_II_sec_Mnn2pC_complex)
   0.2 GDP-D-mannose + PAS_chr1-1_0203_M8_GNG_G3 → 0.2 GDP + PAS_chr1-1_0203_M8_GNG_G4  (Golgi)

4222. PAS_chr1-1_0212 folding into m (PAS_chr1-1_0212_folding_m)
   PAS_chr1-1_0212_peptide → PAS_chr1-1_0212_folding  (mitochondrion)

4223. PAS_chr1-1_0212 Misfolding (PAS_chr1-1_0212_misfold_m)
   PAS_chr1-1_0212_folding → PAS_chr1-1_0212_misfolding  (mitochondrion)

4224. PAS_chr1-1_0212 Misfolding (PAS_chr1-1_0212_degradation_misfolding_m)
   PAS_chr1-1_0212_misfolding → PAS_chr1-1_0212_subunit  (mitochondrion)

4225. PAS chr1-1 0215 ERAD misfold sec Kar2p complex (PAS_chr1-1_0215_misfold_ERAD_sec_Kar2p_complex)
   20 ATP + 20 H2O + PAS_chr1-1_0215 → 20 ADP + 20 Phosphate + 20 H+ + PAS_chr1-1_0215_misf  (endoplasmic reticulum)

4226. PAS_chr1-1_0215_ERAD2B
   PAS_chr1-1_0215_misf → PAS_chr1-1_0215_misf_G1  (endoplasmic reticulum)

4227. PAS_chr1-1_0215_ER no real function3 (PAS_chr1-1_0215_ERAD3B)
   PAS_chr1-1_0215_misf_G1 → PAS_chr1-1_0215_misf_G2  (endoplasmic reticulum)

4228. PAS_chr1-1_0215_ER no real function4 (PAS_chr1-1_0215_ERAD4B)
   PAS_chr1-1_0215_misf_G2 → PAS_chr1-1_0215_misf_G3  (endoplasmic reticulum)

4229. PAS chr1-1 0215 GPImisfoldII (PAS_chr1-1_0215_ERAD5B)
   PAS_chr1-1_0215_misf_G3 → PAS_chr1-1_0215_misf_G4  (endoplasmic reticulum)

4230. PAS_chr1-1_0215_Survaliancecplx formation of misfoled protein_Yos9p_Hrd3p_Hrd1p_Usa1p_Der1p (PAS_chr1-1_0215_ERADL_sec_Ubc6p_Ubc7p_Yos9p_Hrd1p_Hrd3p_Der1p_Usa1p_complex)
   PAS_chr1-1_0215_misf_G4 → PAS_chr1-1_0215_misf_G5  (endoplasmic reticulum)

4231. PAS_chr1-1_0215_cycle_accumulation
   PAS_chr1-1_0215_misf → PAS_chr1-1_0215_misf2  (endoplasmic reticulum)

4232. PAS chr1-1 0215 cycle accumulation sec acc kar2p complex (PAS_chr1-1_0215_cycle_accumulation_sec_acc_Kar2p_complex)
   200 ATP + 200 H2O + PAS_chr1-1_0215_misf2 → 200 ADP + 200 Phosphate + 200 H+ + PAS_chr1-1_0215_misfolding_acc  (endoplasmic reticulum)

4233. PAS chr1-1 0215 ERAD sec Dsk2p Rad23p Uba1p complex (PAS_chr1-1_0215_ERAD7C_sec_Dsk2p_Rad23p_Uba1p_complex)
   PAS_chr1-1_0215_misf_G6 → PAS_chr1-1_0215_misfolding  (cytoplasm)

4234. PAS_chr1-1_0215_degradation_misfolding_c
   PAS_chr1-1_0215_misfolding → PAS_chr1-1_0215_subunit  (cytoplasm)

4235. r_PAS_chr1-1_0215_subunit_degradation
   1019 H2O + 1019 ATP + PAS_chr1-1_0215_subunit → 1019 H+ + 1019 Phosphate + 27 L-Glutamine + 59 L-Glutamate + 1019 ADP + 13 L-Methionine + 60 L-Serine + 37 L-Alanine + 63 L-Aspartate + 49 Glycine + 40 L-Asparagine + 30 L-Arginine + 17 L-Tryptophan + 43 L-Phenylalanine + 47 L-Lysine + 27 L-Tyrosine + 27 L-Threonine + 6 L-Cysteine + 89 L-Leucine + 23 L-Histidine + 41 L-Valine + 42 L-Proline + 45 L-Isoleucine  (cytoplasm)

4236. PAS_chr1-1_0215_s_COPII_normal_ERGL1A_sec_Sec12p_Sar1p_Sec23p_Sec24p_Erv29p_Bet1p_Bos1p_complex Pre budding complex forming for soluble proteins (PAS_chr1-1_0215_COPII_normal_ERGL1A_sec_Sec12p_Sar1p_Sec23p_Sec24p_Erv29p_Bet1p_Bos1p_complex)
   H2O + GTP + PAS_chr1-1_0215 → Phosphate + H+ + GDP + PAS_chr1-1_0215_COP_coated  (endoplasmic reticulum)

4237. PAS_chr1-1_0215_s_COPII_normal_ERGL1A_sec_Sec12p_Sar1p_Shl23p_Lst1p_Erv29p_Bet1p_Bos1p_complex Pre budding complex forming for soluble proteins (PAS_chr1-1_0215_COPII_normal_ERGL1A_sec_Sec12p_Sar1p_Shl23p_Lst1p_Erv29p_Bet1p_Bos1p_complex)
   H2O + GTP + PAS_chr1-1_0215 → Phosphate + H+ + GDP + PAS_chr1-1_0215_COP_coated  (endoplasmic reticulum)

4238. PAS_chr1-1_0215 Mature (PAS_chr1-1_0215_Mature)
   PAS_chr1-1_0215 → PAS_chr1-1_0215_mature  (Golgi)

4239. PAS_chr1-1_0220_degradation_misfolding_c
   PAS_chr1-1_0220_misfolding → PAS_chr1-1_0220_subunit  (cytoplasm)

4240. r_PAS_chr1-1_0220_subunit_degradation
   2102 H2O + 2102 ATP + PAS_chr1-1_0220_subunit → 2102 H+ + 2102 Phosphate + 51 L-Glutamine + 89 L-Glutamate + 2102 ADP + 30 L-Methionine + 151 L-Serine + 110 L-Alanine + 91 L-Aspartate + 91 Glycine + 73 L-Asparagine + 78 L-Arginine + 24 L-Tryptophan + 89 L-Phenylalanine + 85 L-Lysine + 61 L-Tyrosine + 84 L-Threonine + 14 L-Cysteine + 182 L-Leucine + 16 L-Histidine + 110 L-Valine + 57 L-Proline + 132 L-Isoleucine  (cytoplasm)

4241. PAS chr1-1 0220 OG M1 M8 GLNG Golgi N linked glycosylation I sec Och1p complex (PAS_chr1-1_0220_GLNG_Golgi_N_linked_glycosylation_I_sec_Och1p_complex)
   3 GDP-D-mannose + PAS_chr1-1_0220_OG_M1_M8 → 3 GDP + PAS_chr1-1_0220_OG_M1_M8_GNG_G1  (Golgi)

4242. PAS chr1-1 0220 OG M1 M8 GLNG Golgi N linked glycosylation II sec MPOLI complex (PAS_chr1-1_0220_GLNG_Golgi_N_linked_glycosylation_II_sec_MPOLI_complex)
   5.4 GDP-D-mannose + PAS_chr1-1_0220_OG_M1_M8_GNG_G1 → 5.4 GDP + PAS_chr1-1_0220_OG_M1_M8_GNG_G2  (Golgi)

4243. PAS chr1-1 0220 OG M1 M8 GLNG Golgi N linked glycosylation III sec MPoLII complex (PAS_chr1-1_0220_GLNG_Golgi_N_linked_glycosylation_III_sec_MPoLII_complex)
   18 GDP-D-mannose + PAS_chr1-1_0220_OG_M1_M8_GNG_G2 → 18 GDP + PAS_chr1-1_0220_OG_M1_M8_GNG_G3  (Golgi)

4244. PAS chr1-1 0220 OG M1 M8 GLNG Golgi N linked glycosylation II sec Mnn2pA complex (PAS_chr1-1_0220_GLNG_Golgi_N_linked_glycosylation_II_sec_Mnn2pA_complex)
   0.6 GDP-D-mannose + PAS_chr1-1_0220_OG_M1_M8_GNG_G3 → 0.6 GDP + PAS_chr1-1_0220_OG_M1_M8_GNG_G4  (Golgi)

4245. PAS chr1-1 0220 OG M1 M8 GNG G4 GLOG Golgi O linked manosylation I sec KTR complex (PAS_chr1-1_0220_GLOG_Golgi_O_linked_manosylation_I_sec_KTR_complex)
   2 GDP-D-mannose + PAS_chr1-1_0220_OG_M1_M8_GNG_G4 → 2 GDP + PAS_chr1-1_0220_OG_M1_M8_GNG_G4_GOG_G1  (Golgi)

4246. PAS_chr1-1_0220_OG_M1_M8_GNG_G4_GOG_G1 Mature (PAS_chr1-1_0220_Mature)
   PAS_chr1-1_0220_OG_M1_M8_GNG_G4_GOG_G1 → PAS_chr1-1_0220_OG_M1_M8_GNG_G4_GOG_G1_mature  (Golgi)

4247. PAS chr1-1 0220 OG M1 M8 GLNG Golgi N linked glycosylation II sec Mnn2pB complex (PAS_chr1-1_0220_GLNG_Golgi_N_linked_glycosylation_II_sec_Mnn2pB_complex)
   0.6 GDP-D-mannose + PAS_chr1-1_0220_OG_M1_M8_GNG_G3 → 0.6 GDP + PAS_chr1-1_0220_OG_M1_M8_GNG_G4  (Golgi)

4248. PAS chr1-1 0220 OG M1 M8 GLNG Golgi N linked glycosylation II sec Mnn2pC complex (PAS_chr1-1_0220_GLNG_Golgi_N_linked_glycosylation_II_sec_Mnn2pC_complex)
   0.6 GDP-D-mannose + PAS_chr1-1_0220_OG_M1_M8_GNG_G3 → 0.6 GDP + PAS_chr1-1_0220_OG_M1_M8_GNG_G4  (Golgi)

4249. PAS_chr1-1_0221 folding into vm (PAS_chr1-1_0221_folding_vm)
   PAS_chr1-1_0221_peptide → PAS_chr1-1_0221_folding  (vacuolar membrane)

4250. PAS_chr1-1_0221 Misfolding (PAS_chr1-1_0221_misfold_vm)
   PAS_chr1-1_0221_folding → PAS_chr1-1_0221_misfolding  (vacuolar membrane)

4251. PAS_chr1-1_0221 Misfolding (PAS_chr1-1_0221_degradation_misfolding_vm)
   PAS_chr1-1_0221_misfolding → PAS_chr1-1_0221_subunit  (vacuolar membrane)

4252. PAS_chr1-1_0233 folding into m (PAS_chr1-1_0233_folding_m)
   PAS_chr1-1_0233_peptide → PAS_chr1-1_0233_folding  (mitochondrion)

4253. PAS_chr1-1_0233 Misfolding (PAS_chr1-1_0233_misfold_m)
   PAS_chr1-1_0233_folding → PAS_chr1-1_0233_misfolding  (mitochondrion)

4254. PAS_chr1-1_0233 Misfolding (PAS_chr1-1_0233_degradation_misfolding_m)
   PAS_chr1-1_0233_misfolding → PAS_chr1-1_0233_subunit  (mitochondrion)

4255. PAS_chr1-1_0241 folding into m (PAS_chr1-1_0241_folding_m)
   PAS_chr1-1_0241_peptide → PAS_chr1-1_0241_folding  (mitochondrion)

4256. PAS_chr1-1_0241 Misfolding (PAS_chr1-1_0241_misfold_m)
   PAS_chr1-1_0241_folding → PAS_chr1-1_0241_misfolding  (mitochondrion)

4257. PAS_chr1-1_0241 Misfolding (PAS_chr1-1_0241_degradation_misfolding_m)
   PAS_chr1-1_0241_misfolding → PAS_chr1-1_0241_subunit  (mitochondrion)

4258. PAS_chr1-1_0243 folding into m (PAS_chr1-1_0243_folding_m)
   PAS_chr1-1_0243_peptide → PAS_chr1-1_0243_folding  (mitochondrion)

4259. PAS_chr1-1_0243 Misfolding (PAS_chr1-1_0243_misfold_m)
   PAS_chr1-1_0243_folding → PAS_chr1-1_0243_misfolding  (mitochondrion)

4260. PAS_chr1-1_0243 Misfolding (PAS_chr1-1_0243_degradation_misfolding_m)
   PAS_chr1-1_0243_misfolding → PAS_chr1-1_0243_subunit  (mitochondrion)

4261. PAS_chr1-1_0259 folding into n (PAS_chr1-1_0259_folding_n)
   PAS_chr1-1_0259_peptide → PAS_chr1-1_0259_folding  (nucleus)

4262. RNA_no_1_fwd_complex_formation
   PAS_chr3_0942_folding [nucleus] + PAS_chr1-1_0259_folding [nucleus] + PAS_chr3_0568_folding [nucleus] + PAS_chr3_0651_folding [nucleus] + PAS_chr3_0574_folding [nucleus] + PAS_chr2-2_0431_folding [nucleus] + PAS_chr2-2_0387_folding [nucleus] + PAS_chr2-1_0125_folding [nucleus] + PAS_chr2-1_0554_folding [nucleus] + PAS_chr4_0826_folding [cytoplasm] + PAS_chr1-4_0324_folding [nucleus] + PAS_chr4_0925_folding [cytoplasm] + PAS_chr4_0697_folding [nucleus] + PAS_chr4_0302_folding [nucleus] + PAS_chr4_0239_folding [nucleus] + PAS_chr1-4_0645_folding [nucleus] + PAS_chr4_0735_folding [nucleus] → RNA_no_1_fwd_complex [cytoplasm]

4263. PAS_chr1-1_0259 Misfolding (PAS_chr1-1_0259_misfold_n)
   PAS_chr1-1_0259_folding → PAS_chr1-1_0259_misfolding  (nucleus)

4264. PAS_chr1-1_0259 Misfolding (PAS_chr1-1_0259_degradation_misfolding_n)
   PAS_chr1-1_0259_misfolding → PAS_chr1-1_0259_subunit  (nucleus)

4265. PAS_chr1-1_0266 folding into vm (PAS_chr1-1_0266_folding_vm)
   PAS_chr1-1_0266_peptide → PAS_chr1-1_0266_folding  (vacuolar membrane)

4266. PAS_chr1-1_0266 Misfolding (PAS_chr1-1_0266_misfold_vm)
   PAS_chr1-1_0266_folding → PAS_chr1-1_0266_misfolding  (vacuolar membrane)

4267. PAS_chr1-1_0266 Misfolding (PAS_chr1-1_0266_degradation_misfolding_vm)
   PAS_chr1-1_0266_misfolding → PAS_chr1-1_0266_subunit  (vacuolar membrane)

4268. PAS chr1-1 0286 ERAD misfold sec Kar2p complex (PAS_chr1-1_0286_misfold_ERAD_sec_Kar2p_complex)
   19 ATP + 19 H2O + PAS_chr1-1_0286 → 19 ADP + 19 Phosphate + 19 H+ + PAS_chr1-1_0286_misf  (endoplasmic reticulum)

4269. PAS_chr1-1_0286_ERAD2B
   PAS_chr1-1_0286_misf → PAS_chr1-1_0286_misf_G1  (endoplasmic reticulum)

4270. PAS_chr1-1_0286_ER no real function3 (PAS_chr1-1_0286_ERAD3B)
   PAS_chr1-1_0286_misf_G1 → PAS_chr1-1_0286_misf_G2  (endoplasmic reticulum)

4271. PAS_chr1-1_0286_ER no real function4 (PAS_chr1-1_0286_ERAD4B)
   PAS_chr1-1_0286_misf_G2 → PAS_chr1-1_0286_misf_G3  (endoplasmic reticulum)

4272. PAS chr1-1 0286 GPImisfoldII (PAS_chr1-1_0286_ERAD5B)
   PAS_chr1-1_0286_misf_G3 → PAS_chr1-1_0286_misf_G4  (endoplasmic reticulum)

4273. PAS chr1-1 0286 sec Ubc6p Ubc7p Hrd1p Hrd3p Der1p complex (PAS_chr1-1_0286_ERADM_sec_Ubc6p_Ubc7p_Hrd1p_Hrd3p_Der1p_complex)
   PAS_chr1-1_0286_misf_G4 → PAS_chr1-1_0286_misf_G5  (endoplasmic reticulum)

4274. PAS_chr1-1_0286_ERADM2_sec_Ubc6p_Ubc7p_Doa10p_complex
   PAS_chr1-1_0286_misf_G4 → PAS_chr1-1_0286_misf_G5  (endoplasmic reticulum)

4275. PAS_chr1-1_0286_cycle_accumulation
   PAS_chr1-1_0286_misf → PAS_chr1-1_0286_misf2  (endoplasmic reticulum)

4276. PAS chr1-1 0286 cycle accumulation sec acc kar2p complex (PAS_chr1-1_0286_cycle_accumulation_sec_acc_Kar2p_complex)
   190 ATP + 190 H2O + PAS_chr1-1_0286_misf2 → 190 ADP + 190 Phosphate + 190 H+ + PAS_chr1-1_0286_misfolding_acc  (endoplasmic reticulum)

4277. PAS chr1-1 0286 ERAD sec Dsk2p Rad23p Uba1p complex (PAS_chr1-1_0286_ERAD7C_sec_Dsk2p_Rad23p_Uba1p_complex)
   PAS_chr1-1_0286_misf_G6 → PAS_chr1-1_0286_misfolding  (cytoplasm)

4278. PAS_chr1-1_0286_degradation_misfolding_c
   PAS_chr1-1_0286_misfolding → PAS_chr1-1_0286_subunit  (cytoplasm)

4279. r_PAS_chr1-1_0286_subunit_degradation
   936 H2O + 936 ATP + PAS_chr1-1_0286_subunit → 936 H+ + 936 Phosphate + 20 L-Glutamine + 31 L-Glutamate + 936 ADP + 9 L-Methionine + 49 L-Serine + 28 L-Alanine + 28 L-Aspartate + 54 Glycine + 29 L-Asparagine + 25 L-Arginine + 18 L-Tryptophan + 63 L-Phenylalanine + 45 L-Lysine + 41 L-Tyrosine + 29 L-Threonine + 7 L-Cysteine + 77 L-Leucine + 24 L-Histidine + 61 L-Valine + 33 L-Proline + 50 L-Isoleucine  (cytoplasm)

4280. PAS_chr1-1_0286_COPII_TransM_ERGL1B_sec_Sec12p_Sar1p_Sec23p_Sec24p_Bet1p_Bos1p_complex Pre budding complex forming for soluble proteins (PAS_chr1-1_0286_COPII_TransM_ERGL1B_sec_Sec12p_Sar1p_Sec23p_Sec24p_Bet1p_Bos1p_complex)
   H2O + GTP + PAS_chr1-1_0286 → Phosphate + H+ + GDP + PAS_chr1-1_0286_COP_coated  (endoplasmic reticulum)

4281. PAS_chr1-1_0286_COPII_TransM_ERGL1B_sec_Sec12p_Sar1p_Shl23p_Lst1p_Bet1p_Bos1p_complex Pre budding complex forming for soluble proteins (PAS_chr1-1_0286_COPII_TransM_ERGL1B_sec_Sec12p_Sar1p_Shl23p_Lst1p_Bet1p_Bos1p_complex)
   H2O + GTP + PAS_chr1-1_0286 → Phosphate + H+ + GDP + PAS_chr1-1_0286_COP_coated  (endoplasmic reticulum)

4282. PAS_chr1-1_0286 Mature (PAS_chr1-1_0286_Mature)
   PAS_chr1-1_0286 → PAS_chr1-1_0286_mature  (Golgi)

4283. PAS_chr1-1_0287_degradation_misfolding_c
   PAS_chr1-1_0287_misfolding → PAS_chr1-1_0287_subunit  (cytoplasm)

4284. r_PAS_chr1-1_0287_subunit_degradation
   626 H2O + 626 ATP + PAS_chr1-1_0287_subunit → 626 H+ + 626 Phosphate + 14 L-Glutamine + 16 L-Glutamate + 626 ADP + 15 L-Methionine + 26 L-Serine + 47 L-Alanine + 15 L-Aspartate + 35 Glycine + 20 L-Asparagine + 16 L-Arginine + 9 L-Tryptophan + 27 L-Phenylalanine + 23 L-Lysine + 24 L-Tyrosine + 36 L-Threonine + 13 L-Cysteine + 49 L-Leucine + 6 L-Histidine + 33 L-Valine + 14 L-Proline + 45 L-Isoleucine  (cytoplasm)

4285. PAS chr1-1 0287 M8 GLNG Golgi N linked glycosylation I sec Och1p complex (PAS_chr1-1_0287_GLNG_Golgi_N_linked_glycosylation_I_sec_Och1p_complex)
   2 GDP-D-mannose + PAS_chr1-1_0287_M8 → 2 GDP + PAS_chr1-1_0287_M8_GNG_G1  (Golgi)

4286. PAS chr1-1 0287 M8 GLNG Golgi N linked glycosylation II sec MPOLI complex (PAS_chr1-1_0287_GLNG_Golgi_N_linked_glycosylation_II_sec_MPOLI_complex)
   3.6 GDP-D-mannose + PAS_chr1-1_0287_M8_GNG_G1 → 3.6 GDP + PAS_chr1-1_0287_M8_GNG_G2  (Golgi)

4287. PAS chr1-1 0287 M8 GLNG Golgi N linked glycosylation III sec MPoLII complex (PAS_chr1-1_0287_GLNG_Golgi_N_linked_glycosylation_III_sec_MPoLII_complex)
   12 GDP-D-mannose + PAS_chr1-1_0287_M8_GNG_G2 → 12 GDP + PAS_chr1-1_0287_M8_GNG_G3  (Golgi)

4288. PAS chr1-1 0287 M8 GLNG Golgi N linked glycosylation II sec Mnn2pA complex (PAS_chr1-1_0287_GLNG_Golgi_N_linked_glycosylation_II_sec_Mnn2pA_complex)
   0.4 GDP-D-mannose + PAS_chr1-1_0287_M8_GNG_G3 → 0.4 GDP + PAS_chr1-1_0287_M8_GNG_G4  (Golgi)

4289. PAS_chr1-1_0287_M8_GNG_G4 Mature (PAS_chr1-1_0287_Mature)
   PAS_chr1-1_0287_M8_GNG_G4 → PAS_chr1-1_0287_M8_GNG_G4_mature  (Golgi)

4290. PAS chr1-1 0287 M8 GLNG Golgi N linked glycosylation II sec Mnn2pB complex (PAS_chr1-1_0287_GLNG_Golgi_N_linked_glycosylation_II_sec_Mnn2pB_complex)
   0.4 GDP-D-mannose + PAS_chr1-1_0287_M8_GNG_G3 → 0.4 GDP + PAS_chr1-1_0287_M8_GNG_G4  (Golgi)

4291. PAS chr1-1 0287 M8 GLNG Golgi N linked glycosylation II sec Mnn2pC complex (PAS_chr1-1_0287_GLNG_Golgi_N_linked_glycosylation_II_sec_Mnn2pC_complex)
   0.4 GDP-D-mannose + PAS_chr1-1_0287_M8_GNG_G3 → 0.4 GDP + PAS_chr1-1_0287_M8_GNG_G4  (Golgi)

4292. PAS_chr1-1_0315 folding into m (PAS_chr1-1_0315_folding_m)
   PAS_chr1-1_0315_peptide → PAS_chr1-1_0315_folding  (mitochondrion)

4293. PAS_chr1-1_0315 Misfolding (PAS_chr1-1_0315_misfold_m)
   PAS_chr1-1_0315_folding → PAS_chr1-1_0315_misfolding  (mitochondrion)

4294. PAS_chr1-1_0315 Misfolding (PAS_chr1-1_0315_degradation_misfolding_m)
   PAS_chr1-1_0315_misfolding → PAS_chr1-1_0315_subunit  (mitochondrion)

4295. PAS_chr1-1_0319 folding into p (PAS_chr1-1_0319_folding_p)
   PAS_chr1-1_0319_peptide → PAS_chr1-1_0319_folding  (peroxisome)

4296. PAS_chr1-1_0319 Misfolding (PAS_chr1-1_0319_misfold_p)
   PAS_chr1-1_0319_folding → PAS_chr1-1_0319_misfolding  (peroxisome)

4297. PAS_chr1-1_0319 Misfolding (PAS_chr1-1_0319_degradation_misfolding_p)
   PAS_chr1-1_0319_misfolding → PAS_chr1-1_0319_subunit  (peroxisome)

4298. PAS_chr1-1_0322 folding into m (PAS_chr1-1_0322_folding_m)
   PAS_chr1-1_0322_peptide → PAS_chr1-1_0322_folding  (mitochondrion)

4299. PAS_chr1-1_0322 Misfolding (PAS_chr1-1_0322_misfold_m)
   PAS_chr1-1_0322_folding → PAS_chr1-1_0322_misfolding  (mitochondrion)

4300. PAS_chr1-1_0322 Misfolding (PAS_chr1-1_0322_degradation_misfolding_m)
   PAS_chr1-1_0322_misfolding → PAS_chr1-1_0322_subunit  (mitochondrion)

4301. PAS_chr1-1_0341_degradation_misfolding_c
   PAS_chr1-1_0341_misfolding → PAS_chr1-1_0341_subunit  (cytoplasm)

4302. r_PAS_chr1-1_0341_subunit_degradation
   670 H2O + 670 ATP + PAS_chr1-1_0341_subunit → 670 H+ + 670 Phosphate + 8 L-Glutamine + 22 L-Glutamate + 670 ADP + 9 L-Methionine + 35 L-Serine + 42 L-Alanine + 12 L-Aspartate + 44 Glycine + 23 L-Asparagine + 17 L-Arginine + 21 L-Tryptophan + 41 L-Phenylalanine + 18 L-Lysine + 20 L-Tyrosine + 32 L-Threonine + 4 L-Cysteine + 48 L-Leucine + 4 L-Histidine + 32 L-Valine + 23 L-Proline + 62 L-Isoleucine  (cytoplasm)

4303. PAS chr1-1 0341 M8 GLNG Golgi N linked glycosylation I sec Och1p complex (PAS_chr1-1_0341_GLNG_Golgi_N_linked_glycosylation_I_sec_Och1p_complex)
   GDP-D-mannose + PAS_chr1-1_0341_M8 → GDP + PAS_chr1-1_0341_M8_GNG_G1  (Golgi)

4304. PAS chr1-1 0341 M8 GLNG Golgi N linked glycosylation II sec MPOLI complex (PAS_chr1-1_0341_GLNG_Golgi_N_linked_glycosylation_II_sec_MPOLI_complex)
   1.8 GDP-D-mannose + PAS_chr1-1_0341_M8_GNG_G1 → 1.8 GDP + PAS_chr1-1_0341_M8_GNG_G2  (Golgi)

4305. PAS chr1-1 0341 M8 GLNG Golgi N linked glycosylation III sec MPoLII complex (PAS_chr1-1_0341_GLNG_Golgi_N_linked_glycosylation_III_sec_MPoLII_complex)
   6 GDP-D-mannose + PAS_chr1-1_0341_M8_GNG_G2 → 6 GDP + PAS_chr1-1_0341_M8_GNG_G3  (Golgi)

4306. PAS chr1-1 0341 M8 GLNG Golgi N linked glycosylation II sec Mnn2pA complex (PAS_chr1-1_0341_GLNG_Golgi_N_linked_glycosylation_II_sec_Mnn2pA_complex)
   0.2 GDP-D-mannose + PAS_chr1-1_0341_M8_GNG_G3 → 0.2 GDP + PAS_chr1-1_0341_M8_GNG_G4  (Golgi)

4307. PAS_chr1-1_0341_M8_GNG_G4 Mature (PAS_chr1-1_0341_Mature)
   PAS_chr1-1_0341_M8_GNG_G4 → PAS_chr1-1_0341_M8_GNG_G4_mature  (Golgi)

4308. PAS chr1-1 0341 M8 GLNG Golgi N linked glycosylation II sec Mnn2pB complex (PAS_chr1-1_0341_GLNG_Golgi_N_linked_glycosylation_II_sec_Mnn2pB_complex)
   0.2 GDP-D-mannose + PAS_chr1-1_0341_M8_GNG_G3 → 0.2 GDP + PAS_chr1-1_0341_M8_GNG_G4  (Golgi)

4309. PAS chr1-1 0341 M8 GLNG Golgi N linked glycosylation II sec Mnn2pC complex (PAS_chr1-1_0341_GLNG_Golgi_N_linked_glycosylation_II_sec_Mnn2pC_complex)
   0.2 GDP-D-mannose + PAS_chr1-1_0341_M8_GNG_G3 → 0.2 GDP + PAS_chr1-1_0341_M8_GNG_G4  (Golgi)

4310. PAS chr1-1 0354 ERAD misfold sec Kar2p complex (PAS_chr1-1_0354_misfold_ERAD_sec_Kar2p_complex)
   13 ATP + 13 H2O + PAS_chr1-1_0354 → 13 ADP + 13 Phosphate + 13 H+ + PAS_chr1-1_0354_misf  (endoplasmic reticulum)

4311. PAS_chr1-1_0354_ERAD2B
   PAS_chr1-1_0354_misf → PAS_chr1-1_0354_misf_G1  (endoplasmic reticulum)

4312. PAS_chr1-1_0354_ER no real function3 (PAS_chr1-1_0354_ERAD3B)
   PAS_chr1-1_0354_misf_G1 → PAS_chr1-1_0354_misf_G2  (endoplasmic reticulum)

4313. PAS_chr1-1_0354_ER no real function4 (PAS_chr1-1_0354_ERAD4B)
   PAS_chr1-1_0354_misf_G2 → PAS_chr1-1_0354_misf_G3  (endoplasmic reticulum)

4314. PAS chr1-1 0354 GPImisfoldII (PAS_chr1-1_0354_ERAD5B)
   PAS_chr1-1_0354_misf_G3 → PAS_chr1-1_0354_misf_G4  (endoplasmic reticulum)

4315. PAS_chr1-1_0354_Survaliancecplx formation of misfoled protein_Yos9p_Hrd3p_Hrd1p_Usa1p_Der1p (PAS_chr1-1_0354_ERADL_sec_Ubc6p_Ubc7p_Yos9p_Hrd1p_Hrd3p_Der1p_Usa1p_complex)
   PAS_chr1-1_0354_misf_G4 → PAS_chr1-1_0354_misf_G5  (endoplasmic reticulum)

4316. PAS_chr1-1_0354_cycle_accumulation
   PAS_chr1-1_0354_misf → PAS_chr1-1_0354_misf2  (endoplasmic reticulum)

4317. PAS chr1-1 0354 cycle accumulation sec acc kar2p complex (PAS_chr1-1_0354_cycle_accumulation_sec_acc_Kar2p_complex)
   130 ATP + 130 H2O + PAS_chr1-1_0354_misf2 → 130 ADP + 130 Phosphate + 130 H+ + PAS_chr1-1_0354_misfolding_acc  (endoplasmic reticulum)

4318. PAS chr1-1 0354 ERAD sec Dsk2p Rad23p Uba1p complex (PAS_chr1-1_0354_ERAD7C_sec_Dsk2p_Rad23p_Uba1p_complex)
   PAS_chr1-1_0354_misf_G6 → PAS_chr1-1_0354_misfolding  (cytoplasm)

4319. PAS_chr1-1_0354_degradation_misfolding_c
   PAS_chr1-1_0354_misfolding → PAS_chr1-1_0354_subunit  (cytoplasm)

4320. r_PAS_chr1-1_0354_subunit_degradation
   653 H2O + 653 ATP + PAS_chr1-1_0354_subunit → 653 H+ + 653 Phosphate + 20 L-Glutamine + 22 L-Glutamate + 653 ADP + 18 L-Methionine + 24 L-Serine + 34 L-Alanine + 21 L-Aspartate + 34 Glycine + 19 L-Asparagine + 26 L-Arginine + 15 L-Tryptophan + 30 L-Phenylalanine + 20 L-Lysine + 25 L-Tyrosine + 30 L-Threonine + 14 L-Cysteine + 62 L-Leucine + 7 L-Histidine + 41 L-Valine + 11 L-Proline + 31 L-Isoleucine  (cytoplasm)

4321. PAS_chr1-1_0354_COPII_TransM_ERGL1B_sec_Sec12p_Sar1p_Sec23p_Sec24p_Bet1p_Bos1p_complex Pre budding complex forming for soluble proteins (PAS_chr1-1_0354_COPII_TransM_ERGL1B_sec_Sec12p_Sar1p_Sec23p_Sec24p_Bet1p_Bos1p_complex)
   H2O + GTP + PAS_chr1-1_0354 → Phosphate + H+ + GDP + PAS_chr1-1_0354_COP_coated  (endoplasmic reticulum)

4322. PAS_chr1-1_0354_COPII_TransM_ERGL1B_sec_Sec12p_Sar1p_Shl23p_Lst1p_Bet1p_Bos1p_complex Pre budding complex forming for soluble proteins (PAS_chr1-1_0354_COPII_TransM_ERGL1B_sec_Sec12p_Sar1p_Shl23p_Lst1p_Bet1p_Bos1p_complex)
   H2O + GTP + PAS_chr1-1_0354 → Phosphate + H+ + GDP + PAS_chr1-1_0354_COP_coated  (endoplasmic reticulum)

4323. PAS_chr1-1_0354 Mature (PAS_chr1-1_0354_Mature)
   PAS_chr1-1_0354 → PAS_chr1-1_0354_mature  (Golgi)

4324. PAS chr1-1 0358 ERAD misfold sec Kar2p complex (PAS_chr1-1_0358_misfold_ERAD_sec_Kar2p_complex)
   10 ATP + 10 H2O + PAS_chr1-1_0358 → 10 ADP + 10 Phosphate + 10 H+ + PAS_chr1-1_0358_misf  (endoplasmic reticulum)

4325. PAS_chr1-1_0358_ERAD2B
   PAS_chr1-1_0358_misf → PAS_chr1-1_0358_misf_G1  (endoplasmic reticulum)

4326. PAS_chr1-1_0358_ER no real function3 (PAS_chr1-1_0358_ERAD3B)
   PAS_chr1-1_0358_misf_G1 → PAS_chr1-1_0358_misf_G2  (endoplasmic reticulum)

4327. PAS_chr1-1_0358_ER no real function4 (PAS_chr1-1_0358_ERAD4B)
   PAS_chr1-1_0358_misf_G2 → PAS_chr1-1_0358_misf_G3  (endoplasmic reticulum)

4328. PAS chr1-1 0358 GPImisfoldII (PAS_chr1-1_0358_ERAD5B)
   PAS_chr1-1_0358_misf_G3 → PAS_chr1-1_0358_misf_G4  (endoplasmic reticulum)

4329. PAS chr1-1 0358 sec Ubc6p Ubc7p Hrd1p Hrd3p Der1p complex (PAS_chr1-1_0358_ERADM_sec_Ubc6p_Ubc7p_Hrd1p_Hrd3p_Der1p_complex)
   PAS_chr1-1_0358_misf_G4 → PAS_chr1-1_0358_misf_G5  (endoplasmic reticulum)

4330. PAS_chr1-1_0358_ERADM2_sec_Ubc6p_Ubc7p_Doa10p_complex
   PAS_chr1-1_0358_misf_G4 → PAS_chr1-1_0358_misf_G5  (endoplasmic reticulum)

4331. PAS_chr1-1_0358_cycle_accumulation
   PAS_chr1-1_0358_misf → PAS_chr1-1_0358_misf2  (endoplasmic reticulum)

4332. PAS chr1-1 0358 cycle accumulation sec acc kar2p complex (PAS_chr1-1_0358_cycle_accumulation_sec_acc_Kar2p_complex)
   100 ATP + 100 H2O + PAS_chr1-1_0358_misf2 → 100 ADP + 100 Phosphate + 100 H+ + PAS_chr1-1_0358_misfolding_acc  (endoplasmic reticulum)

4333. PAS chr1-1 0358 ERAD sec Dsk2p Rad23p Uba1p complex (PAS_chr1-1_0358_ERAD7C_sec_Dsk2p_Rad23p_Uba1p_complex)
   PAS_chr1-1_0358_misf_G6 → PAS_chr1-1_0358_misfolding  (cytoplasm)

4334. PAS_chr1-1_0358_degradation_misfolding_c
   PAS_chr1-1_0358_misfolding → PAS_chr1-1_0358_subunit  (cytoplasm)

4335. r_PAS_chr1-1_0358_subunit_degradation
   496 H2O + 496 ATP + PAS_chr1-1_0358_subunit → 496 H+ + 496 Phosphate + 13 L-Glutamine + 19 L-Glutamate + 496 ADP + 12 L-Methionine + 33 L-Serine + 17 L-Alanine + 12 L-Aspartate + 17 Glycine + 13 L-Asparagine + 15 L-Arginine + 12 L-Tryptophan + 31 L-Phenylalanine + 24 L-Lysine + 25 L-Tyrosine + 18 L-Threonine + 4 L-Cysteine + 45 L-Leucine + 11 L-Histidine + 23 L-Valine + 15 L-Proline + 24 L-Isoleucine  (cytoplasm)

4336. PAS_chr1-1_0358_COPII_TransM_ERGL1B_sec_Sec12p_Sar1p_Sec23p_Sec24p_Bet1p_Bos1p_complex Pre budding complex forming for soluble proteins (PAS_chr1-1_0358_COPII_TransM_ERGL1B_sec_Sec12p_Sar1p_Sec23p_Sec24p_Bet1p_Bos1p_complex)
   H2O + GTP + PAS_chr1-1_0358 → Phosphate + H+ + GDP + PAS_chr1-1_0358_COP_coated  (endoplasmic reticulum)

4337. PAS_chr1-1_0358_COPII_TransM_ERGL1B_sec_Sec12p_Sar1p_Shl23p_Lst1p_Bet1p_Bos1p_complex Pre budding complex forming for soluble proteins (PAS_chr1-1_0358_COPII_TransM_ERGL1B_sec_Sec12p_Sar1p_Shl23p_Lst1p_Bet1p_Bos1p_complex)
   H2O + GTP + PAS_chr1-1_0358 → Phosphate + H+ + GDP + PAS_chr1-1_0358_COP_coated  (endoplasmic reticulum)

4338. PAS_chr1-1_0358 Mature (PAS_chr1-1_0358_Mature)
   PAS_chr1-1_0358 → PAS_chr1-1_0358_mature  (Golgi)

4339. PAS chr1-1 0391 ERAD misfold sec Kar2p complex (PAS_chr1-1_0391_misfold_ERAD_sec_Kar2p_complex)
   17 ATP + 17 H2O + PAS_chr1-1_0391 → 17 ADP + 17 Phosphate + 17 H+ + PAS_chr1-1_0391_misf  (endoplasmic reticulum)

4340. PAS_chr1-1_0391_ERAD2B
   PAS_chr1-1_0391_misf → PAS_chr1-1_0391_misf_G1  (endoplasmic reticulum)

4341. PAS_chr1-1_0391_ER no real function3 (PAS_chr1-1_0391_ERAD3B)
   PAS_chr1-1_0391_misf_G1 → PAS_chr1-1_0391_misf_G2  (endoplasmic reticulum)

4342. PAS_chr1-1_0391_ER no real function4 (PAS_chr1-1_0391_ERAD4B)
   PAS_chr1-1_0391_misf_G2 → PAS_chr1-1_0391_misf_G3  (endoplasmic reticulum)

4343. PAS chr1-1 0391 GPImisfoldII (PAS_chr1-1_0391_ERAD5B)
   PAS_chr1-1_0391_misf_G3 → PAS_chr1-1_0391_misf_G4  (endoplasmic reticulum)

4344. PAS_chr1-1_0391_Survaliancecplx formation of misfoled protein_Yos9p_Hrd3p_Hrd1p_Usa1p_Der1p (PAS_chr1-1_0391_ERADL_sec_Ubc6p_Ubc7p_Yos9p_Hrd1p_Hrd3p_Der1p_Usa1p_complex)
   PAS_chr1-1_0391_misf_G4 → PAS_chr1-1_0391_misf_G5  (endoplasmic reticulum)

4345. PAS_chr1-1_0391_cycle_accumulation
   PAS_chr1-1_0391_misf → PAS_chr1-1_0391_misf2  (endoplasmic reticulum)

4346. PAS chr1-1 0391 cycle accumulation sec acc kar2p complex (PAS_chr1-1_0391_cycle_accumulation_sec_acc_Kar2p_complex)
   170 ATP + 170 H2O + PAS_chr1-1_0391_misf2 → 170 ADP + 170 Phosphate + 170 H+ + PAS_chr1-1_0391_misfolding_acc  (endoplasmic reticulum)

4347. PAS chr1-1 0391 ERAD sec Dsk2p Rad23p Uba1p complex (PAS_chr1-1_0391_ERAD7C_sec_Dsk2p_Rad23p_Uba1p_complex)
   PAS_chr1-1_0391_misf_G6 → PAS_chr1-1_0391_misfolding  (cytoplasm)

4348. PAS_chr1-1_0391_degradation_misfolding_c
   PAS_chr1-1_0391_misfolding → PAS_chr1-1_0391_subunit  (cytoplasm)

4349. r_PAS_chr1-1_0391_subunit_degradation
   856 H2O + 856 ATP + PAS_chr1-1_0391_subunit → 856 H+ + 856 Phosphate + 24 L-Glutamine + 46 L-Glutamate + 856 ADP + 12 L-Methionine + 39 L-Serine + 48 L-Alanine + 48 L-Aspartate + 32 Glycine + 26 L-Asparagine + 28 L-Arginine + 12 L-Tryptophan + 28 L-Phenylalanine + 61 L-Lysine + 20 L-Tyrosine + 37 L-Threonine + 12 L-Cysteine + 53 L-Leucine + 10 L-Histidine + 47 L-Valine + 36 L-Proline + 41 L-Isoleucine  (cytoplasm)

4350. PAS_chr1-1_0391_s_COPII_normal_ERGL1A_sec_Sec12p_Sar1p_Sec23p_Sec24p_Erv29p_Bet1p_Bos1p_complex Pre budding complex forming for soluble proteins (PAS_chr1-1_0391_COPII_normal_ERGL1A_sec_Sec12p_Sar1p_Sec23p_Sec24p_Erv29p_Bet1p_Bos1p_complex)
   H2O + GTP + PAS_chr1-1_0391 → Phosphate + H+ + GDP + PAS_chr1-1_0391_COP_coated  (endoplasmic reticulum)

4351. PAS_chr1-1_0391_s_COPII_normal_ERGL1A_sec_Sec12p_Sar1p_Shl23p_Lst1p_Erv29p_Bet1p_Bos1p_complex Pre budding complex forming for soluble proteins (PAS_chr1-1_0391_COPII_normal_ERGL1A_sec_Sec12p_Sar1p_Shl23p_Lst1p_Erv29p_Bet1p_Bos1p_complex)
   H2O + GTP + PAS_chr1-1_0391 → Phosphate + H+ + GDP + PAS_chr1-1_0391_COP_coated  (endoplasmic reticulum)

4352. PAS_chr1-1_0391 Mature (PAS_chr1-1_0391_Mature)
   PAS_chr1-1_0391 → PAS_chr1-1_0391_mature  (Golgi)

4353. PAS_chr1-1_0392 folding into m (PAS_chr1-1_0392_folding_m)
   PAS_chr1-1_0392_peptide → PAS_chr1-1_0392_folding  (mitochondrion)

4354. PAS_chr1-1_0392 Misfolding (PAS_chr1-1_0392_misfold_m)
   PAS_chr1-1_0392_folding → PAS_chr1-1_0392_misfolding  (mitochondrion)